# Benzoate degradation - Bacillus cereus 03BB102
KEGG pathway bcx00362
Organism: Bacillus cereus 03BB102 (Prokaryotes > Bacteria > Bacilli > Bacillus)
The steps and any description are KEGG's general ones. This genome's genes are matched to them by orthology.
Class: Metabolism > Xenobiotics biodegradation and metabolism

## Reactions
- Catechol => 2-Hydroxymuconate semialdehyde. Catechol + Oxygen <=> 2-Hydroxymuconate semialdehyde (R00816, EC 1.13.11.2). Catalysed by catechol 2,3-dioxygenase: BCA_3606, BCA_4472.
- 2-Hydroxy-2,4-pentadienoate => 4-Hydroxy-2-oxopentanoate. 2-Hydroxy-2,4-pentadienoate + H2O <=> 4-Hydroxy-2-oxopentanoate (R02601, EC 4.2.1.80). Catalysed by 2-keto-4-pentenoate hydratase: BCA_2153.
- 4-Hydroxy-2-oxopentanoate => Acetaldehyde + Pyruvate. Acetaldehyde + Pyruvate <=> 4-Hydroxy-2-oxopentanoate (R00750, EC 4.1.3.39). Catalysed by 4-hydroxy 2-oxovalerate aldolase: dmpG (BCA_2155).
- Acetaldehyde <=> Acetyl-CoA. Acetaldehyde + CoA + NAD+ <=> Acetyl-CoA + NADH + H+ (R00228, EC 1.2.1.10). Catalysed by acetaldehyde dehydrogenase: BCA_2154.
- 2-Hydroxymuconate semialdehyde => 2-Hydroxymuconate. 2-Hydroxymuconate semialdehyde + NAD+ + H2O <=> 2-Hydroxymuconate + NADH + H+ (R02762, EC 1.2.1.85). Catalysed by aminomuconate-semialdehyde/2-hydroxymuconate-6-semialdehyde dehydrogenase: BCA_2152.
- 2-Hydroxymuconate <=> gamma-Oxalocrotonate (R03966, EC 5.3.2.6). Catalysed by 4-oxalocrotonate tautomerase: BCA_5528, BCA_2157.
- gamma-Oxalocrotonate => 2-Hydroxy-2,4-pentadienoate. gamma-Oxalocrotonate <=> 2-Hydroxy-2,4-pentadienoate + CO2 (R02602, EC 4.1.1.77). Catalysed by 2-oxo-3-hexenedioate decarboxylase: BCA_2156.
- 3-Oxoadipyl-CoA => Succinyl-CoA + Acetyl-CoA. Succinyl-CoA + Acetyl-CoA <=> CoA + 3-Oxoadipyl-CoA (R00829, EC 2.3.1.16). Catalysed by acetyl-CoA acyltransferase: BCA_5153.
- 2-Carboxy-2,5-dihydro-5-oxofuran-2-acetate <=> 2-Oxo-2,3-dihydrofuran-5-acetate. 2-Carboxy-2,5-dihydro-5-oxofuran-2-acetate <=> 2-Oxo-2,3-dihydrofuran-5-acetate + CO2 (R03470, EC 4.1.1.44). Catalysed by 4-carboxymuconolactone decarboxylase: BCA_2006.
- 3-Hydroxypimeloyl-CoA => 3-Oxopimeloyl-CoA. 3-Hydroxypimeloyl-CoA + NAD+ <=> 3-Oxopimeloyl-CoA + NADH + H+ (R05305, EC 1.1.1.35). Catalysed by 3-hydroxyacyl-CoA dehydrogenase: BCA_5154.
- 3-Oxopimeloyl-CoA => Glutaryl-CoA. 3-Oxopimeloyl-CoA + CoA <=> Glutaryl-CoA + Acetyl-CoA (R05586, EC 2.3.1.16). Catalysed by acetyl-CoA acyltransferase: BCA_5153.
- Crotonoyl-CoA => (S)-3-Hydroxybutanoyl-CoA. (S)-3-Hydroxybutanoyl-CoA <=> Crotonoyl-CoA + H2O (R03026, EC 4.2.1.17). Catalysed by enoyl-CoA hydratase: BCA_4630.
- (S)-3-Hydroxybutanoyl-CoA => Acetoacetyl-CoA. (S)-3-Hydroxybutanoyl-CoA + NADP+ <=> Acetoacetyl-CoA + NADPH + H+ (R01976, EC 1.1.1.157). Catalysed by 3-hydroxybutyryl-CoA dehydrogenase: BCA_5493.
- Acetoacetyl-CoA => Acetyl-CoA. 2 Acetyl-CoA <=> CoA + Acetoacetyl-CoA (R00238, EC 2.3.1.16, 2.3.1.9). Catalysed by acetyl-CoA C-acetyltransferase: BCA_5494, BCA_4134, BCA_3720; acetyl-CoA acyltransferase: BCA_5153.
- 3-Sulfocatechol => 2-Hydroxymuconate. 3-Sulfocatechol + Oxygen + H2O <=> 2-Hydroxymuconate + Sulfite (R07795, EC 1.13.11.2). Catalysed by catechol 2,3-dioxygenase: BCA_3606, BCA_4472.

## Modules complete in this genome
- Catechol meta-cleavage, catechol => acetyl-CoA / 4-methylcatechol => propanoyl-CoA (M00569)
